Path2Models BMID000000140546: Caprolactam degradation
Organism: Desulfobacca acetoxidans (strain ATCC 700848 / DSM 11109 / ASRB2)
1 reaction and 2 genes.
The model assigns no subsystems; reactions are grouped by the KEGG pathway of their KEGG reaction, so a group may be only a fragment of its pathway. Arrows are two-way because the pipeline did not curate directions.

1. (S)-3-hydroxyacyl-CoA:NAD+ oxidoreductase (MNXR60328_i), EC 1.1.1.157, 1.1.1.35
   H(+) + NADH(2-) + 3-oxoadipyl-CoA(5-) <=> 3-hydroxyadipyl-CoA + NAD(+)  (intracellular)
   Genes: Desac_1952 or MetaCyc_GHK9_1986_MONOMER

Genes: Desac_1952, MetaCyc_GHK9_1986_MONOMER